One subsystem of SRR9221909.asm1 (Gibbons-Lab/2021_microbiome_course_data), a genome-scale metabolic model of an organism or community that the file does not name: 3 reactions and 1 gene.
The model file names no subsystems; reactions are grouped by the subsystem or pathway that their identifiers have in BiGG, VMH, KEGG or MetaCyc, so a group may be only a fragment of its pathway.

- 2-Dehydropantoate <=> 3-Methyl-2-oxobutanoate + Formaldehyde in the cytosol. 2-dehydropantoate formaldehyde-lyase (3-methyl-2-oxobutanoate-forming) (EC 2.1.2.11, 4.1.2.12), no gene assigned.
- H2O + Holo[acp] => Apo[acp] + 2 H+ + Pantetheine 4'-phosphate in the cytosol. ACPPD, encoded by k79_12_12.
- Apo[acp] + Coenzyme A => Holo[acp] + Adenosine 3',5'-bisphosphate in the cytosol. HACPS, no gene assigned.

Subsystem: Pantothenate and CoA biosynthesis